One subsystem of 1031746.3 (emmamglass/PATHGENN), a genome-scale metabolic model of Campylobacter hyointestinalis subsp. hyointestinalis LMG 9260: 9 reactions and 7 genes.
The model file names no subsystems; reactions are grouped by the subsystem or pathway that their identifiers have in BiGG, VMH, KEGG or MetaCyc, so a group may be only a fragment of its pathway.
Gene identifiers with a prefix, such as chyo:CHH_1525, appear to be sequence matches in KEGG and can belong to other species.

- 5-Amino-6--5-phosphoribitylaminouracil + NADP <-> NADPH + H+ + 5-Amino-6--5-phosphoribosylaminouracil in the cytosol. 5-Amino-6-(5-Phosphoribitylamino)Uracil:Nadp+ 1'-Oxidoreductase (EC 1.1.1.193), encoded by chyo:CHH_1525.
- D-Ribulose5-phosphate -> Formate + H+ + 3-4-dihydroxy-2-butanone4-phosphate in the cytosol. 3,4-Dihydroxy-2-butanone 4-phosphate synthase (EC 4.1.99.12), encoded by chyo:CHH_0904.
- 4--1-D-Ribitylamino-5-aminouracil + 3-4-dihydroxy-2-butanone4-phosphate -> 6-7-Dimethyl-8--1-D-ribityllumazine + 2 H2O + Phosphate + H+ in the cytosol. 5-amino-6-(D-ribitylamino)uracil butanedionetransferase (EC 2.5.1.78), encoded by chyo:CHH_1340.
- H+ + 2 6-7-Dimethyl-8--1-D-ribityllumazine -> Riboflavin + 4--1-D-Ribitylamino-5-aminouracil in the cytosol. 6,7-Dimethyl-8-(1-D-ribityl)lumazine:6,7-dimethyl-8-(1-D-ribityl) (EC 2.5.1.9), encoded by chyo:CHH_0316.
- ATP + Riboflavin <-> ADP + FMN in the cytosol. ATP:riboflavin 5'-phosphotransferase (EC 2.7.1.26), encoded by sbr:SY1_23010 or chyo:CHH_0650.
- ATP + FMN -> PPi + FAD in the cytosol. ATP:FMN adenylyltransferase (EC 2.7.7.2), encoded by sbr:SY1_23010 or chyo:CHH_0650.
- 3 H2O + GTP -> PPi + Formate + 3 H+ + 2,5-Diamino-6-(5'-phosphoribosylamino)-4-pyrimidineone in the cytosol. GTP 7,8-8,9-dihydrolase (diphosphate-forming) (EC 3.5.4.25), encoded by chyo:CHH_0904 or chyo:CHH_1621.
- 2,5-Diamino-6-(5'-phosphoribosylamino)-4-pyrimidineone + H2O + H+ -> 5-Amino-6--5-phosphoribosylaminouracil + NH3 in the cytosol. 2,5-Diamino-6-hydroxy-4-(5-phosphoribosylamino)-pyrimidine 2-aminohydrolase (EC 3.5.4.26), encoded by chyo:CHH_1525.
- H2O + 5-Amino-6--5-phosphoribitylaminouracil -> Phosphate + 4--1-D-Ribitylamino-5-aminouracil in the cytosol. pyrimidine phosphatase (EC 3.1.3.-, 3.1.3.104), no gene assigned.

Genes: chyo:CHH_1340, chyo:CHH_1525, chyo:CHH_0316, chyo:CHH_0904, chyo:CHH_1621, sbr:SY1_23010, chyo:CHH_0650

Subsystem: Riboflavin metabolism